Transport [c, er] in Saccharomyces cerevisiae S288C
Subsystem of Model Exported from COBRA Toolbox (hongzhonglu/yeast_GEM_multi_omics_analysis), a genome-scale metabolic model of Saccharomyces cerevisiae S288C. It holds 28 reactions and 4 genes.

- 1D-myo-inositol 1-phosphate (s_0127) <=> 1D-myo-inositol 1-phosphate (s_0126) in the cytoplasm. 1D-myo-inositol 1-phosphate transport, no gene assigned.
- ADP (s_0394) <=> ADP (s_0395) in the cytoplasm. ADP transport, no gene assigned.
- ATP (s_0434) <=> ATP (s_0435) in the cytoplasm. ATP transport, no gene assigned.
- CO2 (s_0456) <=> CO2 (s_0457) in the cytoplasm. CO2 transport, no gene assigned.
- CoA (s_0529) <=> CoA (s_0530) in the cytoplasm. coenzyme A transport, no gene assigned.
- dolichyl phosphate (s_0645) <=> dolichyl phosphate (s_0646) in the cytoplasm. dolichol phosphate transport, no gene assigned.
- ergosta-5,7,22,24(28)-tetraen-3beta-ol (s_0662) <=> ergosta-5,7,22,24(28)-tetraen-3beta-ol (s_0663) in the cytoplasm. ergosta-5,6,22,24,(28)-tetraen-3beta-ol transport, no gene assigned.
- ergosterol (s_0667) <=> ergosterol (s_0666) in the cytoplasm. ergosterol transport, no gene assigned.
- H+ (s_0794) <=> H+ (s_0795) in the cytoplasm. H+ diffusion, no gene assigned.
- hexacosanoyl-CoA (s_0816) <=> hexacosanoyl-CoA (s_0817) in the cytoplasm. hexacosanoyl-CoA transport, no gene assigned.
- mannan (s_1107) <=> mannan (s_1108) in the cytoplasm. mannan transport, no gene assigned.
- NADP(+) (s_1207) <=> NADP(+) (s_1208) in the cytoplasm. NADP(+) transport, no gene assigned.
- NADPH (s_1212) <=> NADPH (s_1213) in the cytoplasm. NADPH transport, no gene assigned.
- oxygen (s_1275) <=> oxygen (s_1276) in the cytoplasm. O2 transport, no gene assigned.
- palmitoyl-CoA (s_1302) <=> palmitoyl-CoA (s_1303) in the cytoplasm. palmitoyl-CoA transport, no gene assigned.
- squalene (s_1447) <=> squalene (s_1448) in the cytoplasm. squalene transport, no gene assigned.
- (S)-2,3-epoxysqualene (s_0038) <=> (S)-2,3-epoxysqualene (s_0037) in the cytoplasm. squalene-2,3-epoxide transport, no gene assigned.
- tetracosanoyl-CoA (s_1479) <=> tetracosanoyl-CoA (s_1480) in the cytoplasm. tetracosanoyl-CoA transport, no gene assigned.
- H2O (s_0803) <=> H2O (s_0804) in the cytoplasm. water diffusion, encoded by AQY2 [YLL052C] or AQY1 [YPR192W].
- long-chain base backbone (s_3726) => long-chain base backbone (s_3727) in the cytoplasm. long-chain base transport, no gene assigned. pseudo-reaction part of the SLIMEr formalism (PR #112); units in mg/gDWh
- long-chain base phosphate backbone (s_3728) => long-chain base phosphate backbone (s_3729) in the cytoplasm. long-chain base phosphate transport, no gene assigned. pseudo-reaction part of the SLIMEr formalism (PR #112); units in mg/gDWh
- ATP + H2O + Mn(2+) <=> ADP + H+ + phosphate + Mn(2+) in the cytoplasm. Manganese-transporting ATPase 1 (EC 3.6.3.-), encoded by SPF1 [YEL031W]. added after new annotation (PR #142)
- Zn(2+) (s_3822) <=> Zn(2+) (s_3823) in the cytoplasm. Zinc transporter YKE4, encoded by YKE4 [YIL023C]. added after new annotation (PR #142)
- acetate (s_0362) <=> acetate (s_0363) in the cytoplasm. acetate transport, no gene assigned.
- H+ (s_0794) + O-phosphoethanolamine (s_1239) <=> H+ (s_0795) + O-phosphoethanolamine (s_1240) in the cytoplasm. O-phosphoethanolamine transport, no gene assigned.
- UMP (s_1545) <=> UMP (s_3781) in the cytoplasm. UMP transport, no gene assigned.
- glutathione (s_0750) <=> glutathione (s_3831) in the cytoplasm. glutathione transport, no gene assigned.
- UDP-D-glucose (s_1543) <=> UDP-D-glucose (s_4015) in the cytoplasm. UDP-D-glucose transport, no gene assigned.

Genes: AQY2, AQY1, SPF1, YKE4